Fructose and mannose metabolism - Blochmannia endosymbiont of Camponotus (Colobopsis) obliquus 757
KEGG pathway ben00051
Organism: Blochmannia endosymbiont of Camponotus (Colobopsis) obliquus 757 (Prokaryotes > Bacteria > Enterobacteria > Blochmanniella)
The steps and any description are KEGG's general ones. This genome's genes are matched to them by orthology.
Class: Metabolism > Carbohydrate metabolism

Reactions
- D-Fructose 6-phosphate => D-Fructose 1,6-bisphosphate. ATP + D-Fructose 6-phosphate <=> ADP + D-Fructose 1,6-bisphosphate (R00756, EC 2.7.1.11). Catalysed by 6-phosphofructokinase 1: pfkA (BOBLI757_611).
- D-Fructose 1,6-bisphosphate <=> D-Glyceraldehyde 3-phosphate. D-Fructose 1,6-bisphosphate <=> Glycerone phosphate + D-Glyceraldehyde 3-phosphate (R01068, EC 4.1.2.13). Catalysed by fructose-bisphosphate aldolase, class II: fbaA (BOBLI757_255).
- D-Glyceraldehyde 3-phosphate <=> Glycerone phosphate (R01015, EC 5.3.1.1). Catalysed by triosephosphate isomerase (TIM): tpiA (BOBLI757_610).
- D-Fructose 1-phosphate <=> Glycerone phosphate + D-Glyceraldehyde (R02568, EC 4.1.2.13). Catalysed by fructose-bisphosphate aldolase, class II: fbaA.
- D-Mannose => D-Mannose 6-phosphate. Protein N(pi)-phospho-L-histidine + D-Mannose <=> Protein histidine + D-Mannose 6-phosphate (R02630, EC 2.7.1.191). Catalysed by mannose PTS system EIIAB component: manX (BOBLI757_450); mannose PTS system EIIC component: manY (BOBLI757_451); mannose PTS system EIID component: manZ (BOBLI757_452).
